AGORA2 Cronobacter sakazakii 696: Reactions with no subsystem
Organism: Cronobacter sakazakii 696
22 reactions and 20 genes.

1. ATP synthase (four protons for one ATP), periplasmatic (ATPS4pp)
   ADP [cytosol] + 4 H+ [periplasm] + phosphate [cytosol] -> ATP [cytosol] + H2O [cytosol] + 3 H+ [cytosol]

2. cytochrome oxidase bd (ubiquinol-8: 2 protons), periplasmatic (CYTBDpp)
   2 H+ [cytosol] + 0.5 O2 [cytosol] + Ubiquinol-8 [cytosol] -> H2O [cytosol] + 2 H+ [periplasm] + Ubiquinone-8 [cytosol]

3. formate dehydrogenase (quinone-8: 2 protons), periplasmatic (FDH2pp)
   Formate [cytosol] + 3 H+ [cytosol] + Ubiquinone-8 [cytosol] -> CO2 [cytosol] + 2 H+ [periplasm] + Ubiquinol-8 [cytosol]

4. Fe2 NAD oxidoreductase (FE2DH)
   2 Fe2+ + H+ + NAD+ <-> 2 Fe3+ + NADH  (cytosol)
   Genes: BN128_RS04905

5. bio1
   0.0030965 10-Formyltetrahydrofolate + 0.0030965 2-Demethylmenaquinone 8 + 0.0030965 5-Methyltetrahydrofolate + 0.0030965 acyl carrier protein + 0.025011 Peptidoglycan polymer (n subunits) + 0.0030965 Adenosylcobalamin + 0.42793 L-alanine + 0.0030965 S-Adenosyl-L-methionine + 0.2467 L-arginine + 0.20083 L-asparagine + 0.20083 L-aspartate + 40.1102 ATP + 0.0030965 calcium(2+) + 0.0030965 Chloride + 0.010648 cardiolipin (tetraoctadecanoyl, n-C18:0) + 0.010648 cardiolipin (14-methyl-hexadecanoyl, anteiso-C17) + 0.010648 cardiolipin (15-methyl-hexadecanoyl, iso-C17) + 0.0030965 CoA + 0.0030965 Co2+ + 0.025011 core oligosaccharide lipid A + 0.084104 CTP + 0.0030965 Cu2+ + 0.076147 L-cysteine + 0.014033 dATP + 0.018006 dCTP + 0.018006 dGTP + DNA replication + 0.02504 dTDP-L-rhamnose + 0.014033 dTTP + 0.0030965 FAD + 0.0030965 Fe2+ + 0.0030965 Fe3+ + 0.21909 L-glutamine + 0.21909 L-glutamate + 0.50987 Glycine + 0.0030965 Reduced glutathione + 0.13541 GTP + 35.5403 H2O + 0.079264 L-histidine + 0.2418 L-isoleucine + 0.0030965 potassium + 0.02504 KDO(2)-lipid IV(A) with laurate + 0.37539 L-leucine + 0.28544 L-lysine + 0.1278 L-methionine + 0.0030965 magnesium + 0.0030965 Mn2+ + 0.0030965 Menaquinone 8 + 0.0030965 NAD+ + 0.0030965 NADP+ + 0.010648 phosphatidylethanolamine (dioctadecanoyl, n-C18:0) + 0.010648 Phosphatidylethanolamine (14-methyl-hexadecanoyl, anteiso-C17) + 0.010648 Phosphatidylethanolamine (15-methyl-hexadecanoyl, iso-C17) + 0.010648 Phosphatidylglycerol (dioctadecanoyl, n-C18:0) + 0.010648 Phosphatidylglycerol (14-methyl-hexadecanoyl, anteiso-C17) + 0.010648 Phosphatidylglycerol (15-methyl-hexadecanoyl, iso-C17) + 0.15452 L-phenylalanine + 0.0030965 Protoheme + 0.18435 L-proline + Protein biosynthesis + 0.0030965 Putrescine + 0.0030965 Pyridoxal 5-phosphate + 0.0030965 Ubiquinone-8 + 0.0030965 Riboflavin + RNA transcription + 0.17946 L-serine + 0.0030965 Siroheme + 0.0030965 sulfate + 0.0030965 Spermidine + 0.0030965 5,6,7,8-Tetrahydrofolate + 0.0030965 Thiamine diphosphate + 0.21107 L-threonine + 0.047202 L-tryptophan + 0.12068 L-tyrosine + 0.025011 Undecaprenyl diphosphate + 0.090832 UTP + 0.35223 L-valine + 0.0030965 Zinc -> 0.025011 Peptidoglycan polymer (n-1 subunits) + 40 ADP + 0.0030965 apoprotein + Produced biomass + 0.0030965 Cobinamide + 0.0030965 5,6-Dimethylbenzimidazole + 40 H+ + 39.9969 phosphate + 0.4846 Diphosphate  (cytosol)

6. flavin reductase (NAD) (FLVRx), EC 1.5.1.36, 1.5.1.41
   H+ + NADH + Riboflavin -> NAD+ + Reduced riboflavin  (cytosol)
   Genes: BN128_RS03595

7. ferredoxin oxidoreductase (FRDOr), EC 1.18.1.2
   Reduced ferredoxin + NADP+ <-> Oxidized ferredoxin + H+ + NADPH  (cytosol)
   Genes: WP_007872504.1 or BN128_RS21235

8. hydrogenase (ubiquinone-8: 2 protons), periplasmatic (HYD1pp)
   Hydrogen [cytosol] + 2 H+ [cytosol] + Ubiquinone-8 [cytosol] -> 2 H+ [periplasm] + Ubiquinol-8 [cytosol]

9. NADH dehydrogenase (ubiquinone-8 ) (NADH5), EC 1.6.5.3
   H+ + NADH + Ubiquinone-8 -> NAD+ + Ubiquinol-8  (cytosol)
   Genes: WP_012125069.1 or BN128_RS07165

10. NADH dehydrogenase (ubiquinone-8 & 3.5 protons), periplasmatic (NADH6pp)
   4.5 H+ [cytosol] + NADH [cytosol] + Ubiquinone-8 [cytosol] -> 3.5 H+ [periplasm] + NAD+ [cytosol] + Ubiquinol-8 [cytosol]

11. Nitrate reductase (Ubiquinol-8), periplasmatic (NO3R1pp)
   2 H+ [cytosol] + Nitrate [cytosol] + Ubiquinol-8 [cytosol] -> H2O [cytosol] + 2 H+ [periplasm] + Nitrite [cytosol] + Ubiquinone-8 [cytosol]

12. nitrite Reductase (NADH) (NTRIR2x), EC 1.7.1.15
   5 H+ + 3 NADH + Nitrite -> 2 H2O + 3 NAD+ + Ammonium  (cytosol)
   Genes: (BN128_RS25040 or BN128_RS08200 or BN128_RS08195 or BN128_RS25035 or BN128_RS10760 or BN128_RS10755 or BN128_RS10765 or BN128_RS10770) and BN128_RS18515 and BN128_RS10775

13. Nitrite reductase (NADP) (NTRIR2y), EC 1.7.1.4
   5 H+ + 3 NADPH + Nitrite -> 2 H2O + 3 NADP+ + Ammonium  (cytosol)
   Genes: (BN128_RS10760 or BN128_RS10770 or BN128_RS10765 or BN128_RS10755 or BN128_RS25040 or BN128_RS25035 or BN128_RS08195 or BN128_RS08200) or BN128_RS18515

14. sn-glycerol 3-phosphate:quinone oxidoreductase (SNG3PQOR)
   Glycerol 3-phosphate + Chinone <-> Dihydroxyacetone phosphate + Hydroquinone  (cytosol)
   Genes: glpD [WP_004388025.1]

15. cytochrome oxidase bd (menaquinol-8: 2 protons), periplasmatic (CYTBD2pp)
   2 H+ [cytosol] + Menaquinol 8 [cytosol] + 0.5 O2 [cytosol] -> H2O [cytosol] + 2 H+ [periplasm] + Menaquinone 8 [cytosol]

16. NADH dehydrogenase (menaquinone-8 & 0 protons) (NADH10), EC 1.6.5.3
   H+ + Menaquinone 8 + NADH -> Menaquinol 8 + NAD+  (cytosol)
   Genes: BN128_RS07165 or WP_012125069.1

17. Dimethyl sulfoxide reductase (Menaquinol 8) (DMSOR1), EC 1.8.5.3
   Dimethyl sulfoxide + Menaquinol 8 -> Dimethyl sulfide + H2O + Menaquinone 8  (cytosol)
   Genes: BN128_RS09055 and BN128_RS09010 and BN128_RS09795

18. Nitrate reductase (Menaquinol-8), periplasmatic (NO3R2pp)
   2 H+ [cytosol] + Menaquinol 8 [cytosol] + Nitrate [cytosol] -> H2O [cytosol] + 2 H+ [periplasm] + Menaquinone 8 [cytosol] + Nitrite [cytosol]

19. Trimethylamine N-oxide reductase (menaquinol 8) (TMAOR1), EC 1.6.6.9
   H+ + Menaquinol 8 + Trimethylamine N-oxide -> H2O + Menaquinone 8 + trimethylamine  (cytosol)
   Genes: BN128_RS09010 and BN128_RS09795 and BN128_RS09055

20. Dimethyl sulfoxide reductase (Demethylmenaquinol 8) (DMSOR2), EC 1.8.5.3
   2-Demethylmenaquinol 8 + Dimethyl sulfoxide -> 2-Demethylmenaquinone 8 + Dimethyl sulfide + H2O  (cytosol)
   Genes: BN128_RS09010 and BN128_RS09795 and BN128_RS09055

21. NADH dehydrogenase (demethylmenaquinone-8 & 0 protons) (NADH9), EC 1.6.5.3
   2-Demethylmenaquinone 8 + H+ + NADH -> 2-Demethylmenaquinol 8 + NAD+  (cytosol)
   Genes: BN128_RS07165 or WP_012125069.1

22. Trimethylamine N-oxide reductase (demethylmenaquinol 8) (TMAOR2), EC 1.6.6.9
   2-Demethylmenaquinol 8 + H+ + Trimethylamine N-oxide -> 2-Demethylmenaquinone 8 + H2O + trimethylamine  (cytosol)
   Genes: BN128_RS09795 and BN128_RS09010 and BN128_RS09055